One subsystem of 1262825.0 (lanl/friendlyNets), a genome-scale metabolic model of Clostridium sp. CAG:590: 5 reactions and 3 genes.
The model file names no subsystems; reactions are grouped by the subsystem or pathway that their identifiers have in BiGG, VMH, KEGG or MetaCyc, so a group may be only a fragment of its pathway.

1. ATP:pyridoxal 5'-phosphotransferase, EC 2.7.1.35
   Pyridoxal + ATP -> Pyridoxal phosphate + ADP + H+  (cytosol)
   Genes: CCX89079.1

2. O-Phospho-4-hydroxy-L-threonine phospho-lyase (adding water), EC 4.2.3.1
   4-(Phosphonooxy)-threonine + H2O -> 4-Hydroxy-L-threonine + Phosphate  (cytosol)
   Genes: CCX89010.1

3. ATP:pyridoxine 5'-phosphotransferase, EC 2.7.1.-, 2.7.1.35
   Pyridoxol + ATP -> Pyridoxine phosphate + ADP + H+  (cytosol)
   Genes: CCX89079.1

4. ATP:pyridoxal 5'-phosphotransferase, EC 2.7.1.35
   PM + ATP -> Pyridoxamine phosphate + ADP + H+  (cytosol)
   Genes: CCX89079.1

5. O-Phospho-4-hydroxy-L-threonine:2-oxoglutarate aminotransferase, EC 2.6.1.52
   2-Oxoglutarate + 4-(Phosphonooxy)-threonine <-> 2-Oxo-3-hydroxy-4-phosphobutanoate + L-Glutamate  (cytosol)
   Genes: CCX88327.1

Subsystem: Vitamin B6 metabolism